A KEGG organism pathway
Organism: Chlamydia trachomatis RC-F(s)/342 (Prokaryotes > Bacteria > Chlamydiota > Chlamydia)
The steps and any description are KEGG's general ones. This genome's genes are matched to them by orthology.

[Interactions and regulation (reference wiring, genes placed by orthology)]
L-Arginine is linked to CTRC342_02020 [artJ] (relation type not given).
Lipoprotein is linked to the complex of CTRC342_00815 [lolD] + CTRC342_00810 [lolC_E_F] (relation type not given).
L-Arginine/L-Lysine/L-Histidine is linked to the complex of CTRC342_00690 [artQ] + CTRC342_00695 [artR] (relation type not given).
Lipopolysaccharide is linked to the complex of CTRC342_03510 [lptB] + CTRC342_04680 [lptG] + CTRC342_04685 [lptF] (relation type not given).
Oligopeptide is linked to the complex of CTRC342_01070 [oppF] + CTRC342_01075 [oppD] + CTRC342_01065 [oppC] + CTRC342_01060 [oppB] + CTRC342_01055 [oppA] (relation type not given).
Zinc cation is linked to the complex of CTRC342_02195 [znuC] + CTRC342_02200 [znuB] + CTRC342_02190 [znuA] (relation type not given).
Zinc cation/Manganese/Fe2+ is linked to the complex of CTRC342_00360 [troB] + CTRC342_00370 [troD] + CTRC342_00365 [troC] + CTRC342_00355 [troA] (relation type not given).
Biotin is linked to CTRC342_01905 [bioY] (relation type not given).
Biotin is linked to CTRC342_01905 [bioY] (relation type not given).

[Genes]
CTRC342_02020: arginine binding protein [K09996]
CTRC342_00690: putative ABC-membrane transport protein, inner membrane component [K17077]
CTRC342_00695: ABC transporter, ATP-binding component [K23060; EC 7.4.2.1]
CTRC342_01055: oligopeptide transport system binding protein [K15580]
CTRC342_01060: oligopeptide transport system membrane permease [K15581]
CTRC342_01065: oligopeptide transport system membrane permease [K15582]
CTRC342_01075: oligopeptide transport system ATP-binding protein [K15583]
CTRC342_01070: oligopeptide transport system ATP-binding protein [K10823]
CTRC342_02190: metal transporter, metal-binding component [K09815]
CTRC342_02200: metal transporter, membrane permease component [K09816]
CTRC342_02195: metal transport system ATP-binding protein [K09817; EC 7.2.2.20]
CTRC342_00355: ABC transport protein, solute binding component [K11707]
CTRC342_00365: MntB [K11708]
CTRC342_00370: ABC transport protein, membrane permease [K11709]
CTRC342_00360: rRNA methylase [K11710; EC 7.2.2.5]
CTRC342_01905: hypothetical protein [K03523]
CTRC342_00810: lipoprotein releasing systen, inner membrane component [K09808]
CTRC342_00815: lipoprotein release ATP-binding component [K09810; EC 7.6.2.-]
CTRC342_04685: putative membrane transport protein [K07091]
CTRC342_04680: putative membrane transport protein [K11720]
CTRC342_03510: ABC transporter ATP-binding protein [K06861; EC 7.5.2.5]

Name of this pathway: ABC transporters - Chlamydia trachomatis RC-F(s)/342
KEGG pathway ctfs02010
Class: Environmental Information Processing > Membrane transport

The ATP-binding cassette (ABC) transporters form one of the largest known protein families, and are widespread in bacteria, archaea, and eukaryotes. They couple ATP hydrolysis to active transport of a wide variety of substrates such as ions, sugars, lipids, sterols, peptides, proteins, and drugs. The structure of a prokaryotic ABC transporter usually consists of three components; typically two integral membrane proteins each having six transmembrane segments, two peripheral proteins that bind and hydrolyze ATP, and a periplasmic (or lipoprotein) substrate-binding protein. Many of the genes for the three components form operons as in fact observed in many bacterial and archaeal genomes. On the other hand, in a typical eukaryotic ABC transporter, the membrane spanning protein and the ATP-binding protein are fused, forming a multi-domain protein with the membrane-spanning domain (MSD) and the nucleotide-binding domain (NBD).
